Cyanoamino acid metabolism in Klebsiella oxytoca
Subsystem of 571.376 (emmamglass/ProbioticsAndWomensHealth), a genome-scale metabolic model of Klebsiella oxytoca. It holds 5 reactions and 9 genes.
The model file names no subsystems; reactions are grouped by the subsystem or pathway that their identifiers have in BiGG, VMH, KEGG or MetaCyc, so a group may be only a fragment of its pathway.
Gene identifiers with a prefix, such as now:GBF35_11770, appear to be sequence matches in KEGG and can belong to other species.

1. (R)-Prunasin beta-D-glucohydrolase, EC 3.2.1.118
   H2O + (R)-Prunasin ⇌ Mandelonitrile + ALPHA-D-GLUCOSE  (cytosol)
   Genes: now:GBF35_11770 or koe:A225_2530 or noa:BKM31_32915 or koc:AB185_18390 or kox:KOX_25615 or mfol:DXT68_14260

2. amygdalin beta-glucosidase, EC 3.2.1.117
   (R)-Prunasin + ALPHA-D-GLUCOSE ⇌ (R)-Amygdalin + H2O  (cytosol)
   Genes: now:GBF35_11770 or koe:A225_2530 or noa:BKM31_32915 or koc:AB185_18390 or kox:KOX_25615 or mfol:DXT68_14260

3. (5-Glutamyl)-peptide:amino-acid 5-glutamyltransferase, EC 2.3.2.2
   L-3-Cyanoalanine + L-Glutamate ⇌ gamma-Glutamyl-beta-cyanoalanine + H2O  (cytosol)
   Genes: koe:A225_5420 or bph:Bphy_4543

4. alpha-Aminopropiononitrile aminohydrolase, EC 3.5.5.1
   alpha-Aminopropiononitrile + 2 H2O + H+ ⇌ NH3 + D-Alanine  (cytosol)
   Genes: swi:Swit_2469

5. gamma-Amino-gamma-cyanobutanoate aminohydrolase, EC 3.5.5.1
   4-Amino-4-cyanobutanoic acid + 2 H2O ⇌ NH3 + D-Glutamate  (cytosol)
   Genes: swi:Swit_2469

Genes: now:GBF35_11770, koe:A225_2530, noa:BKM31_32915, koc:AB185_18390, kox:KOX_25615, mfol:DXT68_14260, koe:A225_5420, bph:Bphy_4543, swi:Swit_2469